filtered-Reactions.tbl (DriesClose/Validation-PaRMMoSaHN): 6-hydroxymethyl-dihydropterin diphosphate biosynthesis IV (Plasmodium)
Organism: an organism or community that the file does not name
7 reactions and 1 gene.

1. GTP 7,8-8,9-dihydrolase, EC 3.5.4.16
   H2O + GTP => 2 H+ + Formate + 7,8-Dihydroneopterin 3'-triphosphate  (cytosol)
   Genes: KDHFCO_07010

2. formamidopyrimidine nucleoside triphosphate amidohydrolase, EC 3.5.4.16
   H2O + Formamidopyrimidine nucleoside triphosphate <=> H+ + Formate + 2,5-Diaminopyrimidine nucleoside triphosphate  (cytosol)
   Genes: KDHFCO_07010

3. 2,5-Diaminopyrimidine nucleoside triphosphate mutase, EC 3.5.4.16
   2,5-Diaminopyrimidine nucleoside triphosphate <=> 2,5-Diamino-6-(5'-triphosphoryl-3',4'-trihydroxy-2'-oxopentyl)- amino-4-oxopyrimidine  (cytosol)
   Genes: KDHFCO_07010

4. 2-Amino-4-hydroxy-6-(erythro-1,2,3-trihydroxypropyl) dihydropteridine triphosphate hydrolase, EC 3.5.4.16
   2,5-Diamino-6-(5'-triphosphoryl-3',4'-trihydroxy-2'-oxopentyl)- amino-4-oxopyrimidine => H2O + 7,8-Dihydroneopterin 3'-triphosphate  (cytosol)
   Genes: KDHFCO_07010

5. GTP 8,9-hydrolase, EC 3.5.4.16
   H2O + GTP => H+ + Formamidopyrimidine nucleoside triphosphate  (cytosol)
   Genes: KDHFCO_07010

6. ATP:2-amino-4-hydroxy-6-hydroxymethyl-7,8-dihydropteridine 6'-pyrophosphotransferase, EC 2.7.6.3
   ATP + 6-hydroxymethyl dihydropterin => H+ + AMP + 2-Amino-4-hydroxy-6-hydroxymethyl-7-8-dihydropteridinediphosphate  (cytosol)
   Genes: KDHFCO_07010

7. 2-amino-4-hydroxy-6-hydroxymethyldihydropteridine diphosphokinase, EC 2.7.6.3
   ATP + 2-amino-6-[1-hydroxyethyl]-7-methyl-7,8-dihydropterin => 2 H+ + AMP + [1-(2-amino-7-methyl-4-oxo-7,8-dihydro-3H-pteridin-6-yl)]ethyl diphosphate  (cytosol)
   Genes: KDHFCO_07010